model (kaist-sbml/gem): Transport, Membrane
Organism: Streptomyces coelicolor A3(2)
167 reactions and 172 genes.

reaction | equation | compartment | EC | gene rule | PMID
14GLUCANabc: 1,4-alpha-D-glucan transport via ABC system | ATP [cytoplasm] + H2O [cytoplasm] + 1,4-alpha-D-glucan [extracellular] => 1,4-alpha-D-glucan [cytoplasm] + Phosphate [cytoplasm] + ADP [cytoplasm] + H+ [cytoplasm] | several | - | SCO2229 and SCO2230 and SCO2231 and SCO4240 | -
5DGLCNt2r: 5-Dehydro-D-gluconate transport via proton symport, reversible | H+ [extracellular] + 5-Dehydro-D-gluconate [extracellular] <=> H+ [cytoplasm] + 5-Dehydro-D-gluconate [cytoplasm] | several | - | SCO1680 or SCO4991 | -
5MTRt: 5-Methylthio-D-ribose transport via proton symport | H+ [cytoplasm] + 5-Methylthio-D-ribose [cytoplasm] => 5-Methylthio-D-ribose [extracellular] + H+ [extracellular] | several | - | - | -
ABTabc: D-arabinitol transport via ABC system | D-Arabinitol [extracellular] + ATP [cytoplasm] + H2O [cytoplasm] => Phosphate [cytoplasm] + ADP [cytoplasm] + H+ [cytoplasm] + D-Arabinitol [cytoplasm] | several | - | SCO1899 and SCO1900 and SCO1898 and SCO4240 | -
ABUTt2: 4-aminobutyrate transport in via proton symport | 4-Aminobutanoate [extracellular] + H+ [extracellular] => 4-Aminobutanoate [cytoplasm] + H+ [cytoplasm] | several | - | SCO2628 or SCO2631 | -
ACALDt: acetaldehyde reversible transport | Acetaldehyde [extracellular] <=> Acetaldehyde [cytoplasm] | several | - | none (spontaneous) | -
ACGApts: N-Acetyl-D-glucosamine transport via PEP:Pyr PTS | N-Acetyl-D-glucosamine [extracellular] + Phosphoenolpyruvate [cytoplasm] => Pyruvate [cytoplasm] + N-Acetyl-D-glucosamine 6-phosphate [cytoplasm] | several | - | SCO2905 and SCO2906 and SCO2907 and SCO1391 and SCO5841 | -
PYRt2r: pyruvate reversible transport via proton symport | Pyruvate [extracellular] + H+ [extracellular] <=> H+ [cytoplasm] + Pyruvate [cytoplasm] | several | - | - | -
ACSERt: O-Acetyl-L-serine transport via facilitated transport | O-Acetyl-L-serine [cytoplasm] <=> O-Acetyl-L-serine [extracellular] | several | - | SCO2756 | -
ACt4: Na+/Acetate symport | Acetate [extracellular] + Sodium [extracellular] => Sodium [cytoplasm] + Acetate [cytoplasm] | several | - | SCO1822 | -
ACTt: actinorhodin transport via facilitated transport | 2 Nicotinamide adenine dinucleotide [cytoplasm] + Actinorhodin [cytoplasm] => 2 Nicotinamide adenine dinucleotide - reduced [cytoplasm] + gamma-actinorhodin [extracellular] | several | - | SCO5083 and SCO5084 | -
ADEt2r: adenine transport via proton symport (reversible) | Adenine [extracellular] + H+ [extracellular] <=> Adenine [cytoplasm] + H+ [cytoplasm] | several | - | SCO6212 or SCO6214 or SCO4334 or SCO6173 | -
ADNt2r: adenosine transport in via proton symport, reversible | H+ [extracellular] + Adenosine [extracellular] <=> H+ [cytoplasm] + Adenosine [cytoplasm] | several | - | - | -
AKGt2r: 2-oxoglutarate reversible transport via symport | 2-Oxoglutarate [extracellular] + H+ [extracellular] <=> H+ [cytoplasm] + 2-Oxoglutarate [cytoplasm] | several | - | SCO6690 | -
ALAabc: L-alanine transport via ABC system | ATP [cytoplasm] + H2O [cytoplasm] + L-Alanine [extracellular] => Phosphate [cytoplasm] + ADP [cytoplasm] + H+ [cytoplasm] + L-Alanine [cytoplasm] | several | - | (SCO0709 and SCO0710 and SCO0707 and SCO0708 and SCO0706) or (SCO2011 and SCO2012 and SCO2009 and SCO2010 and SCO2008) or (SCO7181 and SCO7182 and SCO7183 and SCO7184 and SCO7185) | -
ALAt2r: L-alanine reversible transport via proton symport | H+ [extracellular] + L-Alanine [extracellular] <=> H+ [cytoplasm] + L-Alanine [cytoplasm] | several | - | SCO2914 | -
ALAALAabc: D-alanyl-D-alanine (DalaDala) transport via ABC system | D-Alanyl-D-alanine [extracellular] + ATP [cytoplasm] + H2O [cytoplasm] => D-Alanyl-D-alanine [cytoplasm] + Phosphate [cytoplasm] + H+ [cytoplasm] + ADP [cytoplasm] | several | - | (SCO5115 and SCO5112 and SCO5114 and SCO5110 and SCO5113) or (SCO5120 and SCO5121 and SCO5118 and SCO5119 and SCO5117) or (SCO5712 and SCO5713 and SCO5714 and SCO5716) | -
ALAt4: L-alanine transport in via sodium symport | Sodium [extracellular] + L-Alanine [extracellular] => Sodium [cytoplasm] + L-Alanine [cytoplasm] | several | - | SCO7197 | -
ALLTNt2r: allantoin transport in via proton symport | Allantoin [extracellular] + H+ [extracellular] <=> H+ [cytoplasm] + Allantoin [cytoplasm] | several | - | SCO6417 or SCO7500 | -
ARBabc: L-arabinose transport via ABC system | ATP [cytoplasm] + H2O [cytoplasm] + L-Arabinose [extracellular] => L-Arabinose [cytoplasm] + Phosphate [cytoplasm] + H+ [cytoplasm] + ADP [cytoplasm] | several | 3.6.3.17 | SCO6567 and SCO6568 and SCO6569 | -
ASNt2r: L-asparagine reversible transport via proton symport | L-Asparagine [extracellular] + H+ [extracellular] <=> H+ [cytoplasm] + L-Asparagine [cytoplasm] | several | - | SCO6734 | -
ASO3t8: arsenite efflux via ATP hydrolysis | ATP [cytoplasm] + H2O [cytoplasm] + arsenite [cytoplasm] => arsenite [extracellular] + Phosphate [cytoplasm] + ADP [cytoplasm] + H+ [cytoplasm] | several | - | SCO7367 or SCO3577 or SCO3578 | -
ASPabc: L-aspartate transport via ABC system | ATP [cytoplasm] + L-Aspartate [extracellular] + H2O [cytoplasm] => Phosphate [cytoplasm] + L-Aspartate [cytoplasm] + ADP [cytoplasm] + H+ [cytoplasm] | several | 3.6.3.21 | SCO5777 and SCO5774 and SCO5775 and SCO5776 | -
ASPt2: L-aspartate transport in via proton symport | H+ [extracellular] + L-Aspartate [extracellular] => L-Aspartate [cytoplasm] + H+ [cytoplasm] | several | - | SCO4498 | -
ASPt2_2: Aspartate transport via proton symport (2 H) | 2 H+ [extracellular] + L-Aspartate [extracellular] => L-Aspartate [cytoplasm] + 2 H+ [cytoplasm] | several | - | SCO5436 | -
BALAt2: beta-alanine transport in via proton symport | beta-Alanine [extracellular] + H+ [extracellular] => beta-Alanine [cytoplasm] + H+ [cytoplasm] | several | - | SCO2914 | -
BHBt: (R)-3-Hydroxybutanoate transport via proton symport | H+ [extracellular] + (R)-3-Hydroxybutanoate [extracellular] <=> (R)-3-Hydroxybutanoate [cytoplasm] + H+ [cytoplasm] | several | - | - | -
BTNt2i: Biotin transport via proton symport | H+ [extracellular] + Biotin [extracellular] => H+ [cytoplasm] + Biotin [cytoplasm] | several | - | - | -
CBIuabc: Cobinamide transport via ABC system (uptake) | ATP [cytoplasm] + H2O [cytoplasm] + Cobinamide [extracellular] => Phosphate [cytoplasm] + Cobinamide [cytoplasm] + ADP [cytoplasm] + H+ [cytoplasm] | several | - | - | -
CBL1abc: Cob(1)alamin transport via ABC system | ATP [cytoplasm] + Cob(I)alamin [extracellular] + H2O [cytoplasm] => Cob(I)alamin [cytoplasm] + Phosphate [cytoplasm] + ADP [cytoplasm] + H+ [cytoplasm] | several | 3.6.3.33 | - | -
CDAabc: calcium-dependent antibiotics 2b transport via ABC system | ATP [cytoplasm] + H2O [cytoplasm] + calcium-dependent antibiotics 2b [cytoplasm] => Phosphate [cytoplasm] + ADP [cytoplasm] + calcium-dependent antibiotics 2b [extracellular] + H+ [cytoplasm] | several | - | (SCO3223 and SCO3224) or SCO3235 | -
CELBabc: cellobiose transport via ABC system | Cellobiose [extracellular] + ATP [cytoplasm] + H2O [cytoplasm] => Phosphate [cytoplasm] + Cellobiose [cytoplasm] + ADP [cytoplasm] + H+ [cytoplasm] | several | - | (SCO2796 and SCO2797 and SCO2795 and SCO4240) or (SCO7556 and SCO7557 and SCO7555 and SCO4240) | -
CHLabc: choline transport via ABC system | ATP [cytoplasm] + H2O [cytoplasm] + Choline [extracellular] => Choline [cytoplasm] + Phosphate [cytoplasm] + H+ [cytoplasm] + ADP [cytoplasm] | several | - | (SCO2931 and SCO2930 and SCO2932 and SCO2933) or (SCO6062 and SCO6063 and SCO6064 and SCO6065) | -
CHLt2: choline transport via proton symport | Choline [extracellular] + H+ [extracellular] => Choline [cytoplasm] + H+ [cytoplasm] | several | - | SCO6739 | -
CHTBSabc: chitobiose transport via ABC system | ATP [cytoplasm] + N,N'-diacetylchitobiose [extracellular] + H2O [cytoplasm] => Phosphate [cytoplasm] + N,N'-diacetylchitobiose [cytoplasm] + ADP [cytoplasm] + H+ [cytoplasm] | several | - | (SCO5232 and SCO5233 and SCO5234 and SCO4240) or (SCO6005 and SCO6006 and SCO6007 and SCO4240) | -
CO2t: CO2 transporter via diffusion | CO2 [extracellular] <=> CO2 [cytoplasm] | several | - | none (spontaneous) | -
CSNt2: cytosine transport in via proton symport | H+ [extracellular] + Cytosine [extracellular] => Cytosine [cytoplasm] + H+ [cytoplasm] | several | - | SCO0572 | -
CSNt2r: cytosine transport in via proton symport, reversible | H+ [extracellular] + Cytosine [extracellular] <=> Cytosine [cytoplasm] + H+ [cytoplasm] | several | - | SCO5524 or SCO5579 | -
CYTDt2r: cytidine transport in via proton symport, reversible | Cytidine [extracellular] + H+ [extracellular] <=> Cytidine [cytoplasm] + H+ [cytoplasm] | several | - | - | -
DADNt2: deoxyadenosine transport in via proton symport | Deoxyadenosine [extracellular] + H+ [extracellular] => Deoxyadenosine [cytoplasm] + H+ [cytoplasm] | several | - | - | -
DALAt2: D-alanine transport in via proton symport | D-Alanine [extracellular] + H+ [extracellular] => D-Alanine [cytoplasm] + H+ [cytoplasm] | several | - | SCO2914 | -
DAPabc: M-diaminopimelic acid ABC transport | meso-2,6-Diaminoheptanedioate [extracellular] + ATP [cytoplasm] + H2O [cytoplasm] => Phosphate [cytoplasm] + meso-2,6-Diaminoheptanedioate [cytoplasm] + ADP [cytoplasm] + H+ [cytoplasm] | several | - | - | -
DCYTt2: deoxycytidine transport in via proton symport | H+ [extracellular] + Deoxycytidine [extracellular] => H+ [cytoplasm] + Deoxycytidine [cytoplasm] | several | - | - | -
DDGLCNt2r: 2-dehydro-3-deoxy-D-gluconate transport via proton symport, reversible | 2-Dehydro-3-deoxy-D-gluconate [extracellular] + H+ [extracellular] <=> H+ [cytoplasm] + 2-Dehydro-3-deoxy-D-gluconate [cytoplasm] | several | - | - | -
DGSNt2: deoxyguanosine transport in via proton symport | Deoxyguanosine [extracellular] + H+ [extracellular] => Deoxyguanosine [cytoplasm] + H+ [cytoplasm] | several | - | - | -
DHAt: Dihydroxyacetone transport via facilitated diffusion | Dihydroxyacetone [extracellular] <=> Dihydroxyacetone [cytoplasm] | several | - | - | -
DINSt2: deoxyinosine transport in via proton symport | H+ [extracellular] + Deoxyinosine [extracellular] => Deoxyinosine [cytoplasm] + H+ [cytoplasm] | several | - | - | -
D__LACt2: D-lactate transport via proton symport | D-Lactate [extracellular] + H+ [extracellular] <=> D-Lactate [cytoplasm] + H+ [cytoplasm] | several | - | SCO3029 | -
DRIBt: deoxyribose transport via diffusion | Deoxyribose [extracellular] <=> Deoxyribose [cytoplasm] | several | - | - | -
DURIt2: deoxyuridine transport in via proton symport | H+ [extracellular] + Deoxyuridine [extracellular] => H+ [cytoplasm] + Deoxyuridine [cytoplasm] | several | - | - | -
EPMt2: epimelibiose transport in via symport | H+ [extracellular] + Epimelibiose [extracellular] => H+ [cytoplasm] + Epimelibiose [cytoplasm] | several | - | - | -
ETHAt2: ethanolamine transport in via proton symport | H+ [extracellular] + Ethanolamine [extracellular] => H+ [cytoplasm] + Ethanolamine [cytoplasm] | several | - | - | -
ETOHtr: ethanol reversible transport via diffusion | Ethanol [extracellular] <=> Ethanol [cytoplasm] | several | - | none (spontaneous) | -
FALDt: formaldehyde transport via diffusion | Formaldehyde [extracellular] <=> Formaldehyde [cytoplasm] | several | - | none (spontaneous) | -
FORti: formate transport via diffusion | Formate [cytoplasm] => Formate [extracellular] | several | - | none (spontaneous) | -
FRUpts: D-fructose transport via PEP:Pyr PTS | D-Fructose [extracellular] + Phosphoenolpyruvate [cytoplasm] => D-Fructose 1-phosphate [cytoplasm] + Pyruvate [cytoplasm] | several | - | SCO3196 and SCO1391 and SCO5841 | -
FUMt2_2: Fumarate transport via proton symport (2 H) | Fumarate [extracellular] + 2 H+ [extracellular] => Fumarate [cytoplasm] + 2 H+ [cytoplasm] | several | - | SCO5436 | -
GALCTNt2: D-galactonate transport via proton symport | D-Galactonate [extracellular] + H+ [extracellular] => D-Galactonate [cytoplasm] + H+ [cytoplasm] | several | - | SCO0313 | -
GALIt2: 1-alpha-D-Galactosyl-myo-inositol transport in via symport | 1-alpha-D-Galactosyl-myo-inositol [extracellular] + H+ [extracellular] => 1-alpha-D-Galactosyl-myo-inositol [cytoplasm] + H+ [cytoplasm] | several | - | - | -
GALt4: galactose transport via sodium symport | Sodium [extracellular] + D-Galactose [extracellular] => Sodium [cytoplasm] + D-Galactose [cytoplasm] | several | - | SCO3139 | -
GGLt2: galactosylglycerol transport in via symport | Galactosylglycerol [extracellular] + H+ [extracellular] => H+ [cytoplasm] + Galactosylglycerol [cytoplasm] | several | - | - | -
GLCNt2r: D-gluconate transport via proton symport, reversible | H+ [extracellular] + D-Gluconate [extracellular] <=> H+ [cytoplasm] + D-Gluconate [cytoplasm] | several | - | SCO1680 or SCO4991 | -
GLCRt2r: D-glucarate transport via proton symport, reversible | D-Glucarate [extracellular] + H+ [extracellular] <=> D-Glucarate [cytoplasm] + H+ [cytoplasm] | several | - | SCO2541 | -
GLCt2: D-glucose transport in via proton symport | D-Glucose [extracellular] + H+ [extracellular] => H+ [cytoplasm] + D-Glucose [cytoplasm] | several | - | SCO5578 or SCO7153 | -
GLNabc: L-glutamine transport via ABC system | ATP [cytoplasm] + H2O [cytoplasm] + L-Glutamine [extracellular] => Phosphate [cytoplasm] + L-Glutamine [cytoplasm] + ADP [cytoplasm] + H+ [cytoplasm] | several | 3.6.3.21 | SCO5258 and SCO5259 and SCO5260 | -
GLUabc: L-glutamate transport via ABC system | ATP [cytoplasm] + L-Glutamate [extracellular] + H2O [cytoplasm] => Phosphate [cytoplasm] + H+ [cytoplasm] + ADP [cytoplasm] + L-Glutamate [cytoplasm] | several | 3.6.3.21 | SCO5777 and SCO5774 and SCO5775 and SCO5776 | -
GLUt2r: L-glutamate transport via proton symport, reversible | L-Glutamate [extracellular] + H+ [extracellular] <=> L-Glutamate [cytoplasm] + H+ [cytoplasm] | several | - | SCO4498 | -
GLYALDt: Glyceraldehyde facilitated diffusion | D-Glyceraldehyde [extracellular] <=> D-Glyceraldehyde [cytoplasm] | several | - | SCO1659 or SCO4057 | -
GLYBabc: Glycine betaine transport via ABC system | Glycine betaine [extracellular] + ATP [cytoplasm] + H2O [cytoplasm] => Glycine betaine [cytoplasm] + Phosphate [cytoplasm] + ADP [cytoplasm] + H+ [cytoplasm] | several | - | (SCO2931 and SCO2930 and SCO2932 and SCO2933) or (SCO6062 and SCO6063 and SCO6064 and SCO6065) | -
GLYBt2: Glycine betaine transport via proton symport | Glycine betaine [extracellular] + H+ [extracellular] => H+ [cytoplasm] + Glycine betaine [cytoplasm] | several | - | SCO1225 or SCO2336 or SCO7395 | -
GLYCAt2r: D-glycerate transport via proton symport, reversible | (R)-Glycerate [extracellular] + H+ [extracellular] <=> (R)-Glycerate [cytoplasm] + H+ [cytoplasm] | several | - | SCO2541 | -
GLYCLTt2i: glycolate transport via proton symport (irreversible) | H+ [extracellular] + Glycolate [extracellular] => Glycolate [cytoplasm] + H+ [cytoplasm] | several | - | SCO3029 | -
GLYCLTt4: glycolate transport via sodium symport | Glycolate [extracellular] + Sodium [extracellular] => Glycolate [cytoplasm] + Sodium [cytoplasm] | several | - | SCO1822 | -
GLYCt: glycerol transport via channel | Glycerol [cytoplasm] <=> Glycerol [extracellular] | several | - | SCO1659 or SCO4057 | -
GLYt2r: glycine reversible transport via proton symport | Glycine [extracellular] + H+ [extracellular] <=> Glycine [cytoplasm] + H+ [cytoplasm] | several | - | SCO2914 | -
GLYt4: glycine transport in via sodium symport | Glycine [extracellular] + Sodium [extracellular] => Glycine [cytoplasm] + Sodium [cytoplasm] | several | - | SCO7197 | -
GSNt2: guanosine transport in via proton symport | Guanosine [extracellular] + H+ [extracellular] => Guanosine [cytoplasm] + H+ [cytoplasm] | several | - | - | -
GUAt: Guanine transport via diffusion | Guanine [extracellular] <=> Guanine [cytoplasm] | several | - | - | -
GUAt2: guanine transport in via proton symport | H+ [extracellular] + Guanine [extracellular] => H+ [cytoplasm] + Guanine [cytoplasm] | several | - | SCO6212 or SCO6214 | -
H2O2t: hydrogen peroxide transport via diffusion | Hydrogen peroxide [extracellular] <=> Hydrogen peroxide [cytoplasm] | several | - | none (spontaneous) | -
H2Ot: H2O transport via diffusion | H2O [extracellular] <=> H2O [cytoplasm] | several | - | none (spontaneous) | -
H2St1: h2s transport | Hydrogen sulfide [extracellular] <=> Hydrogen sulfide [cytoplasm] | several | - | none (spontaneous) | -
HISt2r: L-histidine reversible transport via proton symport | L-Histidine [extracellular] + H+ [extracellular] <=> L-Histidine [cytoplasm] + H+ [cytoplasm] | several | - | SCO2914 | -
HOMt2: L-homoserineserine efflux via proton symport | L-Homoserine [cytoplasm] + H+ [extracellular] => L-Homoserine [extracellular] + H+ [cytoplasm] | several | - | SCO4374 or SCO3362 | -
IDONt2r: L-idonate transport via proton symport, reversible | L-Idonate [extracellular] + H+ [extracellular] <=> L-Idonate [cytoplasm] + H+ [cytoplasm] | several | 3.6.3 | SCO1680 or SCO4991 | -
ILEabc: L-isoleucine transport via ABC system | ATP [cytoplasm] + L-Isoleucine [extracellular] + H2O [cytoplasm] => Phosphate [cytoplasm] + H+ [cytoplasm] + ADP [cytoplasm] + L-Isoleucine [cytoplasm] | several | - | (SCO0709 and SCO0710 and SCO0707 and SCO0708 and SCO0706) or (SCO2011 and SCO2012 and SCO2009 and SCO2010 and SCO2008) or (SCO7181 and SCO7182 and SCO7183 and SCO7184 and SCO7185) | -
INDOLEt2r: Indole transport via proton symport, reversible | Indole [extracellular] + H+ [extracellular] <=> H+ [cytoplasm] + Indole [cytoplasm] | several | - | - | -
INOSTt4: Na+/myo-inositol symporter | Sodium [extracellular] + myo-Inositol [extracellular] => Sodium [cytoplasm] + myo-Inositol [cytoplasm] | several | - | SCO3139 | -
INSt2r: inosine transport in via proton symport, reversible | H+ [extracellular] + Inosine [extracellular] <=> H+ [cytoplasm] + Inosine [cytoplasm] | several | - | - | -
LALADGLUt: L-alanyl-D-glutamate transport in via proton symport | L-alanine-D-glutamate [extracellular] + H+ [extracellular] => L-alanine-D-glutamate [cytoplasm] + H+ [cytoplasm] | several | - | SCO3064 | -
LCTSabc: Lactose transport via ABC system | ATP [cytoplasm] + Lactose [extracellular] + H2O [cytoplasm] => Lactose [cytoplasm] + Phosphate [cytoplasm] + ADP [cytoplasm] + H+ [cytoplasm] | several | - | SCO7409 and SCO7410 and SCO7408 | -
LEUabc: L-leucine transport via ABC system | L-Leucine [extracellular] + ATP [cytoplasm] + H2O [cytoplasm] => Phosphate [cytoplasm] + ADP [cytoplasm] + H+ [cytoplasm] + L-Leucine [cytoplasm] | several | - | (SCO0709 and SCO0710 and SCO0707 and SCO0708 and SCO0706) or (SCO2011 and SCO2012 and SCO2009 and SCO2010 and SCO2008) or (SCO7181 and SCO7182 and SCO7183 and SCO7184 and SCO7185) | -
LIPOt2: Lipoate transport via proton symport | Lipoate [extracellular] + H+ [extracellular] => H+ [cytoplasm] + Lipoate [cytoplasm] | several | - | - | -
L__LACt2r: L-lactate reversible transport via proton symport | L-Lactate [extracellular] + H+ [extracellular] <=> H+ [cytoplasm] + L-Lactate [cytoplasm] | several | - | SCO3029 | -
LYXt2: L-Lyxose transport via proton symport | L-Lyxose [extracellular] + H+ [extracellular] => L-Lyxose [cytoplasm] + H+ [cytoplasm] | several | - | - | -
MALTabc: maltose transport via ABC system | ATP [cytoplasm] + Maltose [extracellular] + H2O [cytoplasm] => Maltose [cytoplasm] + Phosphate [cytoplasm] + ADP [cytoplasm] + H+ [cytoplasm] | several | 3.6.3.19 | SCO2229 and SCO2230 and SCO2231 and SCO4240 | -
MALTHXabc: maltohexaose transport via ABC system | ATP [cytoplasm] + Maltohexaose [extracellular] + H2O [cytoplasm] => Phosphate [cytoplasm] + ADP [cytoplasm] + Maltohexaose [cytoplasm] + H+ [cytoplasm] | several | - | SCO2229 and SCO2230 and SCO2231 and SCO4240 | -
MALTPTabc: maltopentaose transport via ABC system | ATP [cytoplasm] + Maltopentaose [extracellular] + H2O [cytoplasm] => Phosphate [cytoplasm] + Maltopentaose [cytoplasm] + H+ [cytoplasm] + ADP [cytoplasm] | several | - | SCO2229 and SCO2230 and SCO2231 and SCO4240 | -
MALTTRabc: Maltotriose transport via ABC system | Maltotriose [extracellular] + ATP [cytoplasm] + H2O [cytoplasm] => Phosphate [cytoplasm] + ADP [cytoplasm] + H+ [cytoplasm] + Maltotriose [cytoplasm] | several | 3.6.3 | SCO2229 and SCO2230 and SCO2231 and SCO4240 | -
MALTTTRabc: maltotetraose transport via ABC system | Maltotetraose [extracellular] + ATP [cytoplasm] + H2O [cytoplasm] => Phosphate [cytoplasm] + ADP [cytoplasm] + H+ [cytoplasm] + Maltotetraose [cytoplasm] | several | 3.6.3 | SCO2229 and SCO2230 and SCO2231 and SCO4240 | -
MANt2: D-mannose transport in via proton symport | H+ [extracellular] + D-Mannose [extracellular] => D-Mannose [cytoplasm] + H+ [cytoplasm] | several | - | - | -
MELIBt2: melibiose transport in via symport | Melibiose [extracellular] + H+ [extracellular] => Melibiose [cytoplasm] + H+ [cytoplasm] | several | - | - | -
MELTt2: melibiitol transport in via symport | Melibiitol [extracellular] + H+ [extracellular] => H+ [cytoplasm] + Melibiitol [cytoplasm] | several | - | - | -
MEOHtr: Methanol reversible transport via diffusion | Methanol [extracellular] <=> Methanol [cytoplasm] | several | - | none (spontaneous) | -
METabc: L-methionine transport via ABC system | L-Methionine [extracellular] + ATP [cytoplasm] + H2O [cytoplasm] => L-Methionine [cytoplasm] + Phosphate [cytoplasm] + ADP [cytoplasm] + H+ [cytoplasm] | several | - | SCO1559 and SCO1558 and SCO1557 | -
MNLabc: mannitol transport via ABC system | D-Mannitol [extracellular] + ATP [cytoplasm] + H2O [cytoplasm] => D-Mannitol [cytoplasm] + Phosphate [cytoplasm] + ADP [cytoplasm] + H+ [cytoplasm] | several | - | SCO1899 and SCO1900 and SCO1898 and SCO4240 | -
MNt2: manganese (Mn+2) transport in via proton symport | Mn2+ [extracellular] + H+ [extracellular] => H+ [cytoplasm] + Mn2+ [cytoplasm] | several | - | SCO4993 | -
N2Ot: nitrious oxide transport via diffusion | Nitrous oxide [extracellular] <=> Nitrous oxide [cytoplasm] | several | - | none (spontaneous) | -
NACt: Nicotinic acid uptake | Nicotinate [extracellular] => Nicotinate [cytoplasm] | several | - | - | -
NMNPt: NMN permease | NMN [extracellular] => NMN [cytoplasm] | several | - | SCO1442 | -
ORNabc: ornithine transport via ABC system | ATP [cytoplasm] + Ornithine [extracellular] + H2O [cytoplasm] => Phosphate [cytoplasm] + Ornithine [cytoplasm] + ADP [cytoplasm] + H+ [cytoplasm] | several | 3.6.3.21 | SCO2831 and SCO2829 and SCO2830 and SCO2828 | -
OROTt2_2: Orotate transport via proton symport (2 H) | 2 H+ [extracellular] + Orotate [extracellular] => 2 H+ [cytoplasm] + Orotate [cytoplasm] | several | - | SCO5436 | -
PACALDt2r: phenylacetaldehyde reversible transport via proton symport | Phenylacetaldehyde [extracellular] + H+ [extracellular] <=> H+ [cytoplasm] + Phenylacetaldehyde [cytoplasm] | several | - | - | -
PHEt2r: L-phenylalanine reversible transport via proton symport | L-Phenylalanine [extracellular] + H+ [extracellular] <=> L-Phenylalanine [cytoplasm] + H+ [cytoplasm] | several | - | SCO2914 | -
PNTOt4: Pantothenate sodium symporter | Sodium [extracellular] + (R)-Pantothenate [extracellular] => Sodium [cytoplasm] + (R)-Pantothenate [cytoplasm] | several | - | SCO5229 | -
PPAt4: Na+/Propionate symporter | Sodium [extracellular] + Propionate (n-C3:0) [extracellular] => Sodium [cytoplasm] + Propionate (n-C3:0) [cytoplasm] | several | - | SCO5229 | -
PROabc: L-proline transport via ABC system | ATP [cytoplasm] + H2O [cytoplasm] + L-Proline [extracellular] => L-Proline [cytoplasm] + Phosphate [cytoplasm] + H+ [cytoplasm] + ADP [cytoplasm] | several | - | (SCO4830 and SCO4831 and SCO4832) or (SCO1621 and SCO1620) | -
PROt2r: L-proline reversible transport via proton symport | L-Proline [extracellular] + H+ [extracellular] <=> L-Proline [cytoplasm] + H+ [cytoplasm] | several | - | SCO1225 or SCO2336 or SCO7395 | -
PROt4: Na+/Proline-L symporter | L-Proline [extracellular] + Sodium [extracellular] => L-Proline [cytoplasm] + Sodium [cytoplasm] | several | - | SCO5229 | -
PTRCabc: putrescine transport via ABC system | ATP [cytoplasm] + Putrescine [extracellular] + H2O [cytoplasm] => Phosphate [cytoplasm] + Putrescine [cytoplasm] + ADP [cytoplasm] + H+ [cytoplasm] | several | 3.6.3.31 | SCO5668 and SCO5669 and SCO5670 and SCO5658 and SCO5667 | -
PTRCt2: putrescine transport in via proton symport | H+ [extracellular] + Putrescine [extracellular] => Putrescine [cytoplasm] + H+ [cytoplasm] | several | - | SCO5057 | -
PYDAMt: pyridoxamine import | Pyridoxamine [extracellular] => Pyridoxamine [cytoplasm] | several | - | - | -
PYDXNt: pyridoxine import | Pyridoxine [extracellular] => Pyridoxine [cytoplasm] | several | - | - | -
PYDXt: pyridoxal import | Pyridoxal [extracellular] => Pyridoxal [cytoplasm] | several | - | - | -
RAFt2: raffinose transport in via symport | Raffinose [extracellular] + H+ [extracellular] => Raffinose [cytoplasm] + H+ [cytoplasm] | several | - | - | -
RIBabc: D-ribose transport via ABC system | ATP [cytoplasm] + H2O [cytoplasm] + D-Ribose [extracellular] => Phosphate [cytoplasm] + D-Ribose [cytoplasm] + ADP [cytoplasm] + H+ [cytoplasm] | several | 3.6.3.17 | (SCO2746 and SCO2747 and SCO2749) or (SCO6259 and SCO6258 and SCO6257) | -
RMNabc: L-rhamnose transport via ABC system | ATP [cytoplasm] + H2O [cytoplasm] + L-Rhamnose [extracellular] => L-Rhamnose [cytoplasm] + Phosphate [cytoplasm] + H+ [cytoplasm] + ADP [cytoplasm] | several | - | SCO0809 and SCO0810 and SCO0808 and SCO0811 | -
SALCpts: salicin transport via PEP:Pyr PTS | Phosphoenolpyruvate [cytoplasm] + Salicin [extracellular] => Salicin 6-phosphate [cytoplasm] + Pyruvate [cytoplasm] | several | - | - | -
SBTabc: D-sorbitol transport via ABC system | D-Sorbitol [extracellular] + ATP [cytoplasm] + H2O [cytoplasm] => Phosphate [cytoplasm] + D-Sorbitol [cytoplasm] + ADP [cytoplasm] + H+ [cytoplasm] | several | - | SCO1899 and SCO1900 and SCO1898 and SCO4240 | -
SERt2r: L-serine reversible transport via proton symport | L-Serine [extracellular] + H+ [extracellular] <=> H+ [cytoplasm] + L-Serine [cytoplasm] | several | - | - | -
SKMt2: shikimate transport in via proton symport | H+ [extracellular] + Shikimate [extracellular] => H+ [cytoplasm] + Shikimate [cytoplasm] | several | - | SCO1010 | -
TARTt2_3: D-tartrate transport via proton symport (3 H) | D-tartrate [extracellular] + 3 H+ [extracellular] => D-tartrate [cytoplasm] + 3 H+ [cytoplasm] | several | - | - | -
TAURabc: taurine transport via ABC system | ATP [cytoplasm] + Taurine [extracellular] + H2O [cytoplasm] => Phosphate [cytoplasm] + ADP [cytoplasm] + Taurine [cytoplasm] + H+ [cytoplasm] | several | 3.6.3.36 | SCO7544 and SCO7545 and SCO7546 | -
THMabc: thiamine transport via ABC system | ATP [cytoplasm] + Thiamin [extracellular] + H2O [cytoplasm] => Thiamin [cytoplasm] + Phosphate [cytoplasm] + H+ [cytoplasm] + ADP [cytoplasm] | several | - | SCO5648 and SCO5647 and SCO5646 | -
THMDt2r: thymidine transport in via proton symport, reversible | H+ [extracellular] + Thymidine [extracellular] <=> H+ [cytoplasm] + Thymidine [cytoplasm] | several | - | - | -
THYMt3r: thymine transport out via proton antiport, reversible | H+ [extracellular] + Thymine [cytoplasm] <=> Thymine [extracellular] + H+ [cytoplasm] | several | - | - | -
TREabc: trehalose transport via ABC system | ATP [cytoplasm] + Trehalose [extracellular] + H2O [cytoplasm] => Phosphate [cytoplasm] + Trehalose [cytoplasm] + ADP [cytoplasm] + H+ [cytoplasm] | several | - | (SCO1886 and SCO1887 and SCO1882) or (SCO6602 and SCO6603 and SCO6601) | -
TRPt2r: L-tryptophan reversible transport via proton symport | L-Tryptophan [extracellular] + H+ [extracellular] <=> L-Tryptophan [cytoplasm] + H+ [cytoplasm] | several | - | SCO2914 | -
TYRt2r: L-tyrosine reversible transport via proton symport | H+ [extracellular] + L-Tyrosine [extracellular] <=> L-Tyrosine [cytoplasm] + H+ [cytoplasm] | several | - | SCO2914 | -
URAt2r: uracil transport in via proton symport, reversible | Uracil [extracellular] + H+ [extracellular] <=> Uracil [cytoplasm] + H+ [cytoplasm] | several | - | SCO1450 | -
UREAt: Urea transport via facilitate diffusion | Urea [extracellular] <=> Urea [cytoplasm] | several | - | SCO1659 or SCO4057 | -
URIt2r: uridine transport in via proton symport, reversible | Uridine [extracellular] + H+ [extracellular] <=> H+ [cytoplasm] + Uridine [cytoplasm] | several | - | - | -
VALabc: L-valine transport via ABC system | ATP [cytoplasm] + L-Valine [extracellular] + H2O [cytoplasm] => Phosphate [cytoplasm] + L-Valine [cytoplasm] + ADP [cytoplasm] + H+ [cytoplasm] | several | - | (SCO0709 and SCO0710 and SCO0707 and SCO0708 and SCO0706) or (SCO2011 and SCO2012 and SCO2009 and SCO2010 and SCO2008) or (SCO7181 and SCO7182 and SCO7183 and SCO7184 and SCO7185) | -
VANK: Vanillate/proton symport transport | H+ [extracellular] + Vanillate [extracellular] <=> H+ [cytoplasm] + Vanillate [cytoplasm] | several | - | - | -
XANt2: xanthine transport in via proton symport | Xanthine [extracellular] + H+ [extracellular] => Xanthine [cytoplasm] + H+ [cytoplasm] | several | - | SCO6212 or SCO6214 | -
XTSNt2r: Xanthosine transport via proton symport | Xanthosine [extracellular] + H+ [extracellular] <=> Xanthosine [cytoplasm] + H+ [cytoplasm] | several | - | - | -
XYLabc: D-xylose transport via ABC system | ATP [cytoplasm] + D-Xylose [extracellular] + H2O [cytoplasm] => Phosphate [cytoplasm] + D-Xylose [cytoplasm] + H+ [cytoplasm] + ADP [cytoplasm] | several | - | SCO6010 and SCO6011 and SCO6009 | -
XYLTabc: xylitol transport via ABC system | ATP [cytoplasm] + H2O [cytoplasm] + Xylitol [extracellular] => Xylitol [cytoplasm] + Phosphate [cytoplasm] + H+ [cytoplasm] + ADP [cytoplasm] | several | - | SCO1899 and SCO1900 and SCO1898 and SCO4240 | -
ARGabc: L-arginine transport via ABC system | ATP [cytoplasm] + L-Arginine [extracellular] + H2O [cytoplasm] => Phosphate [cytoplasm] + L-Arginine [cytoplasm] + ADP [cytoplasm] + H+ [cytoplasm] | several | 3.6.3.21 | SCO2831 and SCO2829 and SCO2830 and SCO2828 | -
ARGAGMt7: Arginine/agmatine antiport | Agmatine [cytoplasm] + L-Arginine [extracellular] <=> L-Arginine [cytoplasm] + Agmatine [extracellular] | several | - | SCO6528 | -
ARGt3: L-arginine transport out via proton antiport | L-Arginine [cytoplasm] + H+ [extracellular] => L-Arginine [extracellular] + H+ [cytoplasm] | several | - | SCO7308 | -
CADVt: Lysine/Cadaverine antiporter | H+ [extracellular] + 1,5-Diaminopentane [cytoplasm] + L-Lysine [extracellular] => L-Lysine [cytoplasm] + 1,5-Diaminopentane [extracellular] + H+ [cytoplasm] | several | - | - | -
LYSt3: L-lysine transport out via proton antiport | L-Lysine [cytoplasm] + H+ [extracellular] => L-Lysine [extracellular] + H+ [cytoplasm] | several | - | SCO7308 | -
LYSabc: L-lysine transport via ABC system | ATP [cytoplasm] + H2O [cytoplasm] + L-Lysine [extracellular] => L-Lysine [cytoplasm] + Phosphate [cytoplasm] + H+ [cytoplasm] + ADP [cytoplasm] | several | 3.6.3.21 | SCO2831 and SCO2829 and SCO2830 and SCO2828 | -
LYSt2: L-lysine transport in via proton symport | H+ [extracellular] + L-Lysine [extracellular] => H+ [cytoplasm] + L-Lysine [cytoplasm] | several | - | SCO2914 | -
CITt3: citrate transport out via proton antiport | Citrate [cytoplasm] + H+ [extracellular] => H+ [cytoplasm] + Citrate [extracellular] | several | - | - | -
CITt7: Citrate transport via succinate antiport | Succinate [cytoplasm] + Citrate [extracellular] => Citrate [cytoplasm] + Succinate [extracellular] | several | - | SCO2144 | -
SUCCt2_2: succinate transport via proton symport (2 H) | Succinate [extracellular] + 2 H+ [extracellular] => Succinate [cytoplasm] + 2 H+ [cytoplasm] | several | - | SCO5436 | -
CYSabc: L-cysteine uptake via ABC system | ATP [cytoplasm] + H2O [cytoplasm] + L-Cysteine [extracellular] => Phosphate [cytoplasm] + ADP [cytoplasm] + H+ [cytoplasm] + L-Cysteine [cytoplasm] | several | 3.6.3.21 | SCO3947 | -
CYSabc2: L-cysteine export via ABC system | ATP [cytoplasm] + L-Cysteine [cytoplasm] + H2O [cytoplasm] => Phosphate [cytoplasm] + L-Cysteine [extracellular] + ADP [cytoplasm] + H+ [cytoplasm] | several | - | SCO3947 | -
CYSt: L-cysteine export via facilitated transport | L-Cysteine [cytoplasm] => L-Cysteine [extracellular] | several | - | SCO2756 | -
MALt2_2: Malate transport via proton symport (2 H) | 2 H+ [extracellular] + L-Malate [extracellular] => 2 H+ [cytoplasm] + L-Malate [cytoplasm] | several | - | SCO5436 | -
MALt3: L-malate transport out via proton antiport | L-Malate [cytoplasm] + H+ [extracellular] => L-Malate [extracellular] + H+ [cytoplasm] | several | - | - | -
SPMDabc: spermidine transport via ABC system | Spermidine [extracellular] + ATP [cytoplasm] + H2O [cytoplasm] => Phosphate [cytoplasm] + Spermidine [cytoplasm] + ADP [cytoplasm] + H+ [cytoplasm] | several | 3.6.3.31 | SCO5668 and SCO5669 and SCO5670 and SCO5658 and SCO5667 | -
SPMDt3: spermidine transport out via proton antiport | Spermidine [cytoplasm] + H+ [extracellular] => H+ [cytoplasm] + Spermidine [extracellular] | several | - | SCO1918 | -
THRabc: L-threonine transport via ABC system | ATP [cytoplasm] + L-Threonine [extracellular] + H2O [cytoplasm] => Phosphate [cytoplasm] + L-Threonine [cytoplasm] + ADP [cytoplasm] + H+ [cytoplasm] | several | - | (SCO0709 and SCO0710 and SCO0707 and SCO0708 and SCO0706) or (SCO2011 and SCO2012 and SCO2009 and SCO2010 and SCO2008) or (SCO7181 and SCO7182 and SCO7183 and SCO7184 and SCO7185) | -
THRt2: L-threonine efflux transport via proton antiport | H+ [extracellular] + L-Threonine [cytoplasm] => L-Threonine [extracellular] + H+ [cytoplasm] | several | - | SCO4374 or SCO3362 | -

Genes: SCO2229, SCO2230, SCO2231, SCO4240, SCO1680, SCO4991, SCO1899, SCO1900, SCO1898, SCO2628, SCO2631, SCO2905, SCO2906, SCO2907, SCO1391, SCO5841, SCO2756, SCO1822, SCO5083, SCO5084, SCO6212, SCO6214, SCO4334, SCO6173, SCO6690, SCO0709, SCO0710, SCO0707, SCO0708, SCO0706, SCO2011, SCO2012, SCO2009, SCO2010, SCO2008, SCO7181, SCO7182, SCO7183, SCO7184, SCO7185, SCO5115, SCO5112, SCO5114, SCO5110, SCO5113, SCO5120, SCO5121, SCO5118, SCO5119, SCO5117, SCO5712, SCO5713, SCO5714, SCO5716, SCO2914, SCO7197, SCO6417, SCO7500, SCO6567, SCO6568, SCO6569, SCO2831, SCO2829, SCO2830, SCO2828, SCO6528, SCO7308, SCO6734, SCO7367, SCO3577, SCO3578, SCO5777, SCO5774, SCO5775, SCO5776, SCO4498, SCO5436, SCO3223, SCO3224, SCO3235, SCO2796, SCO2797, SCO2795, SCO7556, SCO7557, SCO7555, SCO2931, SCO2930, SCO2932, SCO2933, SCO6062, SCO6063, SCO6064, SCO6065, SCO6739, SCO5232, SCO5233, SCO5234, SCO6005, SCO6006, SCO6007, SCO2144, SCO0572, SCO5524, SCO5579, SCO3947, SCO3029, SCO3196, SCO0313, SCO3139, SCO2541, SCO5578, SCO7153, SCO5258, SCO5259, SCO5260, SCO1659, SCO4057, SCO1225, SCO2336, SCO7395, SCO4374, SCO3362, SCO3064, SCO7409, SCO7410, SCO7408, SCO1559, SCO1558, SCO1557, SCO4993, SCO1442, SCO5229, SCO4830, SCO4831, SCO4832, SCO1621, SCO1620, SCO5668, SCO5669, SCO5670, SCO5658, SCO5667, SCO5057, SCO2746, SCO2747, SCO2749, SCO6259, SCO6258, SCO6257, SCO0809, SCO0810, SCO0808, SCO0811, SCO1010, SCO1918, SCO7544, SCO7545, SCO7546, SCO5648, SCO5647, SCO5646, SCO1886, SCO1887, SCO1882, SCO6602, SCO6603, SCO6601, SCO1450, SCO6010, SCO6011, SCO6009